ecModel_batch (SysBioChalmers/EnzymeConstrained_humanModels): Fatty acid activation (endoplasmic reticular) (part 1 of 7)
Organism: Homo sapiens
1094 reactions and 11 genes.

reaction | equation | compartment | EC | gene rule | PMID
arm_HMR_2959: (arm) | ATP + CoA + oleate → pmet_HMR_2959 | endoplasmic reticulum | - | ACSL4 or ACSBG1 or ACSL3 or ACSBG2 or SLC27A2 or ACSL1 or ACSL6 or ACSL5 or MEIKIN | -
HMR_2959No1: (No1) | 0.0095785 prot_O60488 [extracellular] + pmet_HMR_2959 [endoplasmic reticulum] → AMP [endoplasmic reticulum] + oleoyl-CoA [endoplasmic reticulum] + PPi [endoplasmic reticulum] | several | - | ACSL4 | -
HMR_2959No2: (No2) | 0.0095785 prot_Q96GR2 [extracellular] + pmet_HMR_2959 [endoplasmic reticulum] → AMP [endoplasmic reticulum] + oleoyl-CoA [endoplasmic reticulum] + PPi [endoplasmic reticulum] | several | - | ACSBG1 | -
HMR_2959No3: (No3) | 0.0095785 prot_O95573 [extracellular] + pmet_HMR_2959 [endoplasmic reticulum] → AMP [endoplasmic reticulum] + oleoyl-CoA [endoplasmic reticulum] + PPi [endoplasmic reticulum] | several | - | ACSL3 | -
HMR_2959No4: (No4) | 0.0095785 prot_Q5FVE4 [extracellular] + pmet_HMR_2959 [endoplasmic reticulum] → AMP [endoplasmic reticulum] + oleoyl-CoA [endoplasmic reticulum] + PPi [endoplasmic reticulum] | several | - | ACSBG2 | -
HMR_2959No5: (No5) | 0.0095785 prot_O14975 [extracellular] + pmet_HMR_2959 [endoplasmic reticulum] → AMP [endoplasmic reticulum] + oleoyl-CoA [endoplasmic reticulum] + PPi [endoplasmic reticulum] | several | - | SLC27A2 | -
HMR_2959No6: (No6) | 0.0095785 prot_P33121 [extracellular] + pmet_HMR_2959 [endoplasmic reticulum] → AMP [endoplasmic reticulum] + oleoyl-CoA [endoplasmic reticulum] + PPi [endoplasmic reticulum] | several | - | ACSL1 | -
HMR_2959No7: (No7) | 0.0095785 prot_Q9UKU0 [extracellular] + pmet_HMR_2959 [endoplasmic reticulum] → AMP [endoplasmic reticulum] + oleoyl-CoA [endoplasmic reticulum] + PPi [endoplasmic reticulum] | several | - | ACSL6 | -
HMR_2959No8: (No8) | 0.0095785 prot_Q9ULC5 [extracellular] + pmet_HMR_2959 [endoplasmic reticulum] → AMP [endoplasmic reticulum] + oleoyl-CoA [endoplasmic reticulum] + PPi [endoplasmic reticulum] | several | - | ACSL5 | -
HMR_2959No9: (No9) | 0.0095785 prot_A0A087WXM9 [extracellular] + pmet_HMR_2959 [endoplasmic reticulum] → AMP [endoplasmic reticulum] + oleoyl-CoA [endoplasmic reticulum] + PPi [endoplasmic reticulum] | several | - | MEIKIN | -
arm_HMR_2942: (arm) | AMP + lauroyl-CoA + PPi → pmet_HMR_2942 | endoplasmic reticulum | - | ACSL4 or ACSBG1 or ACSL3 or ACSBG2 or SLC27A2 or ACSL1 or ACSL6 or ACSL5 or MEIKIN | -
HMR_2942No1: (No1) | 0.00023148 prot_O60488 [extracellular] + pmet_HMR_2942 [endoplasmic reticulum] → ATP [endoplasmic reticulum] + CoA [endoplasmic reticulum] + lauric acid [endoplasmic reticulum] | several | - | ACSL4 | -
arm_HMR_2942_REV: (reversible) (arm) | ATP + CoA + lauric acid → pmet_HMR_2942_REV | endoplasmic reticulum | - | ACSL4 or ACSBG1 or ACSL3 or ACSBG2 or SLC27A2 or ACSL1 or ACSL6 or ACSL5 or MEIKIN | -
HMR_2942_REVNo1: (reversible) (No1) | 0.0095785 prot_O60488 [extracellular] + pmet_HMR_2942_REV [endoplasmic reticulum] → AMP [endoplasmic reticulum] + lauroyl-CoA [endoplasmic reticulum] + PPi [endoplasmic reticulum] | several | - | ACSL4 | -
HMR_2942_REVNo2: (reversible) (No2) | 0.0095785 prot_Q96GR2 [extracellular] + pmet_HMR_2942_REV [endoplasmic reticulum] → AMP [endoplasmic reticulum] + lauroyl-CoA [endoplasmic reticulum] + PPi [endoplasmic reticulum] | several | - | ACSBG1 | -
HMR_2942_REVNo3: (reversible) (No3) | 0.0095785 prot_O95573 [extracellular] + pmet_HMR_2942_REV [endoplasmic reticulum] → AMP [endoplasmic reticulum] + lauroyl-CoA [endoplasmic reticulum] + PPi [endoplasmic reticulum] | several | - | ACSL3 | -
HMR_2942_REVNo4: (reversible) (No4) | 0.0095785 prot_Q5FVE4 [extracellular] + pmet_HMR_2942_REV [endoplasmic reticulum] → AMP [endoplasmic reticulum] + lauroyl-CoA [endoplasmic reticulum] + PPi [endoplasmic reticulum] | several | - | ACSBG2 | -
HMR_2942_REVNo5: (reversible) (No5) | 0.0095785 prot_O14975 [extracellular] + pmet_HMR_2942_REV [endoplasmic reticulum] → AMP [endoplasmic reticulum] + lauroyl-CoA [endoplasmic reticulum] + PPi [endoplasmic reticulum] | several | - | SLC27A2 | -
HMR_2942_REVNo6: (reversible) (No6) | 0.0095785 prot_P33121 [extracellular] + pmet_HMR_2942_REV [endoplasmic reticulum] → AMP [endoplasmic reticulum] + lauroyl-CoA [endoplasmic reticulum] + PPi [endoplasmic reticulum] | several | - | ACSL1 | -
HMR_2942_REVNo7: (reversible) (No7) | 0.0095785 prot_Q9UKU0 [extracellular] + pmet_HMR_2942_REV [endoplasmic reticulum] → AMP [endoplasmic reticulum] + lauroyl-CoA [endoplasmic reticulum] + PPi [endoplasmic reticulum] | several | - | ACSL6 | -
HMR_2942_REVNo8: (reversible) (No8) | 0.0095785 prot_Q9ULC5 [extracellular] + pmet_HMR_2942_REV [endoplasmic reticulum] → AMP [endoplasmic reticulum] + lauroyl-CoA [endoplasmic reticulum] + PPi [endoplasmic reticulum] | several | - | ACSL5 | -
HMR_2942_REVNo9: (reversible) (No9) | 0.0095785 prot_A0A087WXM9 [extracellular] + pmet_HMR_2942_REV [endoplasmic reticulum] → AMP [endoplasmic reticulum] + lauroyl-CoA [endoplasmic reticulum] + PPi [endoplasmic reticulum] | several | - | MEIKIN | -
HMR_2942No2: (No2) | 0.00023148 prot_Q96GR2 [extracellular] + pmet_HMR_2942 [endoplasmic reticulum] → ATP [endoplasmic reticulum] + CoA [endoplasmic reticulum] + lauric acid [endoplasmic reticulum] | several | - | ACSBG1 | -
HMR_2942No3: (No3) | 0.00023148 prot_O95573 [extracellular] + pmet_HMR_2942 [endoplasmic reticulum] → ATP [endoplasmic reticulum] + CoA [endoplasmic reticulum] + lauric acid [endoplasmic reticulum] | several | - | ACSL3 | -
HMR_2942No4: (No4) | 0.00023148 prot_Q5FVE4 [extracellular] + pmet_HMR_2942 [endoplasmic reticulum] → ATP [endoplasmic reticulum] + CoA [endoplasmic reticulum] + lauric acid [endoplasmic reticulum] | several | - | ACSBG2 | -
HMR_2942No5: (No5) | 0.00023148 prot_O14975 [extracellular] + pmet_HMR_2942 [endoplasmic reticulum] → ATP [endoplasmic reticulum] + CoA [endoplasmic reticulum] + lauric acid [endoplasmic reticulum] | several | - | SLC27A2 | -
HMR_2942No6: (No6) | 0.00023148 prot_P33121 [extracellular] + pmet_HMR_2942 [endoplasmic reticulum] → ATP [endoplasmic reticulum] + CoA [endoplasmic reticulum] + lauric acid [endoplasmic reticulum] | several | - | ACSL1 | -
HMR_2942No7: (No7) | 0.00023148 prot_Q9UKU0 [extracellular] + pmet_HMR_2942 [endoplasmic reticulum] → ATP [endoplasmic reticulum] + CoA [endoplasmic reticulum] + lauric acid [endoplasmic reticulum] | several | - | ACSL6 | -
HMR_2942No8: (No8) | 0.00023148 prot_Q9ULC5 [extracellular] + pmet_HMR_2942 [endoplasmic reticulum] → ATP [endoplasmic reticulum] + CoA [endoplasmic reticulum] + lauric acid [endoplasmic reticulum] | several | - | ACSL5 | -
HMR_2942No9: (No9) | 0.00023148 prot_A0A087WXM9 [extracellular] + pmet_HMR_2942 [endoplasmic reticulum] → ATP [endoplasmic reticulum] + CoA [endoplasmic reticulum] + lauric acid [endoplasmic reticulum] | several | - | MEIKIN | -
arm_HMR_2943: (arm) | AMP + PPi + tridecanoyl-CoA → pmet_HMR_2943 | endoplasmic reticulum | - | ACSL4 or ACSBG1 or ACSL3 or ACSBG2 or SLC27A2 or ACSL1 or ACSL6 or ACSL5 or MEIKIN | -
HMR_2943No1: (No1) | 0.00023148 prot_O60488 [extracellular] + pmet_HMR_2943 [endoplasmic reticulum] → ATP [endoplasmic reticulum] + CoA [endoplasmic reticulum] + tridecylic acid [endoplasmic reticulum] | several | - | ACSL4 | -
arm_HMR_2943_REV: (reversible) (arm) | ATP + CoA + tridecylic acid → pmet_HMR_2943_REV | endoplasmic reticulum | - | ACSL4 or ACSBG1 or ACSL3 or ACSBG2 or SLC27A2 or ACSL1 or ACSL6 or ACSL5 or MEIKIN | -
HMR_2943_REVNo1: (reversible) (No1) | 0.0095785 prot_O60488 [extracellular] + pmet_HMR_2943_REV [endoplasmic reticulum] → AMP [endoplasmic reticulum] + PPi [endoplasmic reticulum] + tridecanoyl-CoA [endoplasmic reticulum] | several | - | ACSL4 | -
HMR_2943_REVNo2: (reversible) (No2) | 0.0095785 prot_Q96GR2 [extracellular] + pmet_HMR_2943_REV [endoplasmic reticulum] → AMP [endoplasmic reticulum] + PPi [endoplasmic reticulum] + tridecanoyl-CoA [endoplasmic reticulum] | several | - | ACSBG1 | -
HMR_2943_REVNo3: (reversible) (No3) | 0.0095785 prot_O95573 [extracellular] + pmet_HMR_2943_REV [endoplasmic reticulum] → AMP [endoplasmic reticulum] + PPi [endoplasmic reticulum] + tridecanoyl-CoA [endoplasmic reticulum] | several | - | ACSL3 | -
HMR_2943_REVNo4: (reversible) (No4) | 0.0095785 prot_Q5FVE4 [extracellular] + pmet_HMR_2943_REV [endoplasmic reticulum] → AMP [endoplasmic reticulum] + PPi [endoplasmic reticulum] + tridecanoyl-CoA [endoplasmic reticulum] | several | - | ACSBG2 | -
HMR_2943_REVNo5: (reversible) (No5) | 0.0095785 prot_O14975 [extracellular] + pmet_HMR_2943_REV [endoplasmic reticulum] → AMP [endoplasmic reticulum] + PPi [endoplasmic reticulum] + tridecanoyl-CoA [endoplasmic reticulum] | several | - | SLC27A2 | -
HMR_2943_REVNo6: (reversible) (No6) | 0.0095785 prot_P33121 [extracellular] + pmet_HMR_2943_REV [endoplasmic reticulum] → AMP [endoplasmic reticulum] + PPi [endoplasmic reticulum] + tridecanoyl-CoA [endoplasmic reticulum] | several | - | ACSL1 | -
HMR_2943_REVNo7: (reversible) (No7) | 0.0095785 prot_Q9UKU0 [extracellular] + pmet_HMR_2943_REV [endoplasmic reticulum] → AMP [endoplasmic reticulum] + PPi [endoplasmic reticulum] + tridecanoyl-CoA [endoplasmic reticulum] | several | - | ACSL6 | -
HMR_2943_REVNo8: (reversible) (No8) | 0.0095785 prot_Q9ULC5 [extracellular] + pmet_HMR_2943_REV [endoplasmic reticulum] → AMP [endoplasmic reticulum] + PPi [endoplasmic reticulum] + tridecanoyl-CoA [endoplasmic reticulum] | several | - | ACSL5 | -
HMR_2943_REVNo9: (reversible) (No9) | 0.0095785 prot_A0A087WXM9 [extracellular] + pmet_HMR_2943_REV [endoplasmic reticulum] → AMP [endoplasmic reticulum] + PPi [endoplasmic reticulum] + tridecanoyl-CoA [endoplasmic reticulum] | several | - | MEIKIN | -
HMR_2943No2: (No2) | 0.00023148 prot_Q96GR2 [extracellular] + pmet_HMR_2943 [endoplasmic reticulum] → ATP [endoplasmic reticulum] + CoA [endoplasmic reticulum] + tridecylic acid [endoplasmic reticulum] | several | - | ACSBG1 | -
HMR_2943No3: (No3) | 0.00023148 prot_O95573 [extracellular] + pmet_HMR_2943 [endoplasmic reticulum] → ATP [endoplasmic reticulum] + CoA [endoplasmic reticulum] + tridecylic acid [endoplasmic reticulum] | several | - | ACSL3 | -
HMR_2943No4: (No4) | 0.00023148 prot_Q5FVE4 [extracellular] + pmet_HMR_2943 [endoplasmic reticulum] → ATP [endoplasmic reticulum] + CoA [endoplasmic reticulum] + tridecylic acid [endoplasmic reticulum] | several | - | ACSBG2 | -
HMR_2943No5: (No5) | 0.00023148 prot_O14975 [extracellular] + pmet_HMR_2943 [endoplasmic reticulum] → ATP [endoplasmic reticulum] + CoA [endoplasmic reticulum] + tridecylic acid [endoplasmic reticulum] | several | - | SLC27A2 | -
HMR_2943No6: (No6) | 0.00023148 prot_P33121 [extracellular] + pmet_HMR_2943 [endoplasmic reticulum] → ATP [endoplasmic reticulum] + CoA [endoplasmic reticulum] + tridecylic acid [endoplasmic reticulum] | several | - | ACSL1 | -
HMR_2943No7: (No7) | 0.00023148 prot_Q9UKU0 [extracellular] + pmet_HMR_2943 [endoplasmic reticulum] → ATP [endoplasmic reticulum] + CoA [endoplasmic reticulum] + tridecylic acid [endoplasmic reticulum] | several | - | ACSL6 | -
HMR_2943No8: (No8) | 0.00023148 prot_Q9ULC5 [extracellular] + pmet_HMR_2943 [endoplasmic reticulum] → ATP [endoplasmic reticulum] + CoA [endoplasmic reticulum] + tridecylic acid [endoplasmic reticulum] | several | - | ACSL5 | -
HMR_2943No9: (No9) | 0.00023148 prot_A0A087WXM9 [extracellular] + pmet_HMR_2943 [endoplasmic reticulum] → ATP [endoplasmic reticulum] + CoA [endoplasmic reticulum] + tridecylic acid [endoplasmic reticulum] | several | - | MEIKIN | -
arm_HMR_2944: (arm) | AMP + myristoyl-CoA + PPi → pmet_HMR_2944 | endoplasmic reticulum | - | ACSL4 or ACSBG1 or ACSL3 or ACSBG2 or SLC27A2 or ACSL1 or ACSL6 or ACSL5 or MEIKIN | -
HMR_2944No1: (No1) | 0.00023148 prot_O60488 [extracellular] + pmet_HMR_2944 [endoplasmic reticulum] → ATP [endoplasmic reticulum] + CoA [endoplasmic reticulum] + myristic acid [endoplasmic reticulum] | several | - | ACSL4 | -
arm_HMR_2944_REV: (reversible) (arm) | ATP + CoA + myristic acid → pmet_HMR_2944_REV | endoplasmic reticulum | - | ACSL4 or ACSBG1 or ACSL3 or ACSBG2 or SLC27A2 or ACSL1 or ACSL6 or ACSL5 or MEIKIN | -
HMR_2944_REVNo1: (reversible) (No1) | 0.0095785 prot_O60488 [extracellular] + pmet_HMR_2944_REV [endoplasmic reticulum] → AMP [endoplasmic reticulum] + myristoyl-CoA [endoplasmic reticulum] + PPi [endoplasmic reticulum] | several | - | ACSL4 | -
HMR_2944_REVNo2: (reversible) (No2) | 0.0095785 prot_Q96GR2 [extracellular] + pmet_HMR_2944_REV [endoplasmic reticulum] → AMP [endoplasmic reticulum] + myristoyl-CoA [endoplasmic reticulum] + PPi [endoplasmic reticulum] | several | - | ACSBG1 | -
HMR_2944_REVNo3: (reversible) (No3) | 0.0095785 prot_O95573 [extracellular] + pmet_HMR_2944_REV [endoplasmic reticulum] → AMP [endoplasmic reticulum] + myristoyl-CoA [endoplasmic reticulum] + PPi [endoplasmic reticulum] | several | - | ACSL3 | -
HMR_2944_REVNo4: (reversible) (No4) | 0.0095785 prot_Q5FVE4 [extracellular] + pmet_HMR_2944_REV [endoplasmic reticulum] → AMP [endoplasmic reticulum] + myristoyl-CoA [endoplasmic reticulum] + PPi [endoplasmic reticulum] | several | - | ACSBG2 | -
HMR_2944_REVNo5: (reversible) (No5) | 0.0095785 prot_O14975 [extracellular] + pmet_HMR_2944_REV [endoplasmic reticulum] → AMP [endoplasmic reticulum] + myristoyl-CoA [endoplasmic reticulum] + PPi [endoplasmic reticulum] | several | - | SLC27A2 | -
HMR_2944_REVNo6: (reversible) (No6) | 0.0095785 prot_P33121 [extracellular] + pmet_HMR_2944_REV [endoplasmic reticulum] → AMP [endoplasmic reticulum] + myristoyl-CoA [endoplasmic reticulum] + PPi [endoplasmic reticulum] | several | - | ACSL1 | -
HMR_2944_REVNo7: (reversible) (No7) | 0.0095785 prot_Q9UKU0 [extracellular] + pmet_HMR_2944_REV [endoplasmic reticulum] → AMP [endoplasmic reticulum] + myristoyl-CoA [endoplasmic reticulum] + PPi [endoplasmic reticulum] | several | - | ACSL6 | -
HMR_2944_REVNo8: (reversible) (No8) | 0.0095785 prot_Q9ULC5 [extracellular] + pmet_HMR_2944_REV [endoplasmic reticulum] → AMP [endoplasmic reticulum] + myristoyl-CoA [endoplasmic reticulum] + PPi [endoplasmic reticulum] | several | - | ACSL5 | -
HMR_2944_REVNo9: (reversible) (No9) | 0.0095785 prot_A0A087WXM9 [extracellular] + pmet_HMR_2944_REV [endoplasmic reticulum] → AMP [endoplasmic reticulum] + myristoyl-CoA [endoplasmic reticulum] + PPi [endoplasmic reticulum] | several | - | MEIKIN | -
HMR_2944No2: (No2) | 0.00023148 prot_Q96GR2 [extracellular] + pmet_HMR_2944 [endoplasmic reticulum] → ATP [endoplasmic reticulum] + CoA [endoplasmic reticulum] + myristic acid [endoplasmic reticulum] | several | - | ACSBG1 | -
HMR_2944No3: (No3) | 0.00023148 prot_O95573 [extracellular] + pmet_HMR_2944 [endoplasmic reticulum] → ATP [endoplasmic reticulum] + CoA [endoplasmic reticulum] + myristic acid [endoplasmic reticulum] | several | - | ACSL3 | -
HMR_2944No4: (No4) | 0.00023148 prot_Q5FVE4 [extracellular] + pmet_HMR_2944 [endoplasmic reticulum] → ATP [endoplasmic reticulum] + CoA [endoplasmic reticulum] + myristic acid [endoplasmic reticulum] | several | - | ACSBG2 | -
HMR_2944No5: (No5) | 0.00023148 prot_O14975 [extracellular] + pmet_HMR_2944 [endoplasmic reticulum] → ATP [endoplasmic reticulum] + CoA [endoplasmic reticulum] + myristic acid [endoplasmic reticulum] | several | - | SLC27A2 | -
HMR_2944No6: (No6) | 0.00023148 prot_P33121 [extracellular] + pmet_HMR_2944 [endoplasmic reticulum] → ATP [endoplasmic reticulum] + CoA [endoplasmic reticulum] + myristic acid [endoplasmic reticulum] | several | - | ACSL1 | -
HMR_2944No7: (No7) | 0.00023148 prot_Q9UKU0 [extracellular] + pmet_HMR_2944 [endoplasmic reticulum] → ATP [endoplasmic reticulum] + CoA [endoplasmic reticulum] + myristic acid [endoplasmic reticulum] | several | - | ACSL6 | -
HMR_2944No8: (No8) | 0.00023148 prot_Q9ULC5 [extracellular] + pmet_HMR_2944 [endoplasmic reticulum] → ATP [endoplasmic reticulum] + CoA [endoplasmic reticulum] + myristic acid [endoplasmic reticulum] | several | - | ACSL5 | -
HMR_2944No9: (No9) | 0.00023148 prot_A0A087WXM9 [extracellular] + pmet_HMR_2944 [endoplasmic reticulum] → ATP [endoplasmic reticulum] + CoA [endoplasmic reticulum] + myristic acid [endoplasmic reticulum] | several | - | MEIKIN | -
arm_HMR_2945: (arm) | 5-tetradecenoyl-CoA + AMP + PPi → pmet_HMR_2945 | endoplasmic reticulum | - | ACSL4 or ACSBG1 or ACSL3 or ACSBG2 or SLC27A2 or ACSL1 or ACSL6 or ACSL5 or MEIKIN | -
HMR_2945No1: (No1) | 0.00023148 prot_O60488 [extracellular] + pmet_HMR_2945 [endoplasmic reticulum] → ATP [endoplasmic reticulum] + CoA [endoplasmic reticulum] + physeteric acid [endoplasmic reticulum] | several | - | ACSL4 | -
arm_HMR_2945_REV: (reversible) (arm) | ATP + CoA + physeteric acid → pmet_HMR_2945_REV | endoplasmic reticulum | - | ACSL4 or ACSBG1 or ACSL3 or ACSBG2 or SLC27A2 or ACSL1 or ACSL6 or ACSL5 or MEIKIN | -
HMR_2945_REVNo1: (reversible) (No1) | 0.0095785 prot_O60488 [extracellular] + pmet_HMR_2945_REV [endoplasmic reticulum] → 5-tetradecenoyl-CoA [endoplasmic reticulum] + AMP [endoplasmic reticulum] + PPi [endoplasmic reticulum] | several | - | ACSL4 | -
HMR_2945_REVNo2: (reversible) (No2) | 0.0095785 prot_Q96GR2 [extracellular] + pmet_HMR_2945_REV [endoplasmic reticulum] → 5-tetradecenoyl-CoA [endoplasmic reticulum] + AMP [endoplasmic reticulum] + PPi [endoplasmic reticulum] | several | - | ACSBG1 | -
HMR_2945_REVNo3: (reversible) (No3) | 0.0095785 prot_O95573 [extracellular] + pmet_HMR_2945_REV [endoplasmic reticulum] → 5-tetradecenoyl-CoA [endoplasmic reticulum] + AMP [endoplasmic reticulum] + PPi [endoplasmic reticulum] | several | - | ACSL3 | -
HMR_2945_REVNo4: (reversible) (No4) | 0.0095785 prot_Q5FVE4 [extracellular] + pmet_HMR_2945_REV [endoplasmic reticulum] → 5-tetradecenoyl-CoA [endoplasmic reticulum] + AMP [endoplasmic reticulum] + PPi [endoplasmic reticulum] | several | - | ACSBG2 | -
HMR_2945_REVNo5: (reversible) (No5) | 0.0095785 prot_O14975 [extracellular] + pmet_HMR_2945_REV [endoplasmic reticulum] → 5-tetradecenoyl-CoA [endoplasmic reticulum] + AMP [endoplasmic reticulum] + PPi [endoplasmic reticulum] | several | - | SLC27A2 | -
HMR_2945_REVNo6: (reversible) (No6) | 0.0095785 prot_P33121 [extracellular] + pmet_HMR_2945_REV [endoplasmic reticulum] → 5-tetradecenoyl-CoA [endoplasmic reticulum] + AMP [endoplasmic reticulum] + PPi [endoplasmic reticulum] | several | - | ACSL1 | -
HMR_2945_REVNo7: (reversible) (No7) | 0.0095785 prot_Q9UKU0 [extracellular] + pmet_HMR_2945_REV [endoplasmic reticulum] → 5-tetradecenoyl-CoA [endoplasmic reticulum] + AMP [endoplasmic reticulum] + PPi [endoplasmic reticulum] | several | - | ACSL6 | -
HMR_2945_REVNo8: (reversible) (No8) | 0.0095785 prot_Q9ULC5 [extracellular] + pmet_HMR_2945_REV [endoplasmic reticulum] → 5-tetradecenoyl-CoA [endoplasmic reticulum] + AMP [endoplasmic reticulum] + PPi [endoplasmic reticulum] | several | - | ACSL5 | -
HMR_2945_REVNo9: (reversible) (No9) | 0.0095785 prot_A0A087WXM9 [extracellular] + pmet_HMR_2945_REV [endoplasmic reticulum] → 5-tetradecenoyl-CoA [endoplasmic reticulum] + AMP [endoplasmic reticulum] + PPi [endoplasmic reticulum] | several | - | MEIKIN | -
HMR_2945No2: (No2) | 0.00023148 prot_Q96GR2 [extracellular] + pmet_HMR_2945 [endoplasmic reticulum] → ATP [endoplasmic reticulum] + CoA [endoplasmic reticulum] + physeteric acid [endoplasmic reticulum] | several | - | ACSBG1 | -
HMR_2945No3: (No3) | 0.00023148 prot_O95573 [extracellular] + pmet_HMR_2945 [endoplasmic reticulum] → ATP [endoplasmic reticulum] + CoA [endoplasmic reticulum] + physeteric acid [endoplasmic reticulum] | several | - | ACSL3 | -
HMR_2945No4: (No4) | 0.00023148 prot_Q5FVE4 [extracellular] + pmet_HMR_2945 [endoplasmic reticulum] → ATP [endoplasmic reticulum] + CoA [endoplasmic reticulum] + physeteric acid [endoplasmic reticulum] | several | - | ACSBG2 | -
HMR_2945No5: (No5) | 0.00023148 prot_O14975 [extracellular] + pmet_HMR_2945 [endoplasmic reticulum] → ATP [endoplasmic reticulum] + CoA [endoplasmic reticulum] + physeteric acid [endoplasmic reticulum] | several | - | SLC27A2 | -
HMR_2945No6: (No6) | 0.00023148 prot_P33121 [extracellular] + pmet_HMR_2945 [endoplasmic reticulum] → ATP [endoplasmic reticulum] + CoA [endoplasmic reticulum] + physeteric acid [endoplasmic reticulum] | several | - | ACSL1 | -
HMR_2945No7: (No7) | 0.00023148 prot_Q9UKU0 [extracellular] + pmet_HMR_2945 [endoplasmic reticulum] → ATP [endoplasmic reticulum] + CoA [endoplasmic reticulum] + physeteric acid [endoplasmic reticulum] | several | - | ACSL6 | -
HMR_2945No8: (No8) | 0.00023148 prot_Q9ULC5 [extracellular] + pmet_HMR_2945 [endoplasmic reticulum] → ATP [endoplasmic reticulum] + CoA [endoplasmic reticulum] + physeteric acid [endoplasmic reticulum] | several | - | ACSL5 | -
HMR_2945No9: (No9) | 0.00023148 prot_A0A087WXM9 [extracellular] + pmet_HMR_2945 [endoplasmic reticulum] → ATP [endoplasmic reticulum] + CoA [endoplasmic reticulum] + physeteric acid [endoplasmic reticulum] | several | - | MEIKIN | -
arm_HMR_2946: (arm) | (9E)-tetradecenoic acid + ATP + CoA → pmet_HMR_2946 | endoplasmic reticulum | - | ACSL4 or ACSBG1 or ACSL3 or ACSBG2 or SLC27A2 or ACSL1 or ACSL6 or ACSL5 or MEIKIN | -
HMR_2946No1: (No1) | 0.0095785 prot_O60488 [extracellular] + pmet_HMR_2946 [endoplasmic reticulum] → (9E)-tetradecenoyl-CoA [endoplasmic reticulum] + AMP [endoplasmic reticulum] + PPi [endoplasmic reticulum] | several | - | ACSL4 | -
arm_HMR_2946_REV: (reversible) (arm) | (9E)-tetradecenoyl-CoA + AMP + PPi → pmet_HMR_2946_REV | endoplasmic reticulum | - | ACSL4 or ACSBG1 or ACSL3 or ACSBG2 or SLC27A2 or ACSL1 or ACSL6 or ACSL5 or MEIKIN | -
HMR_2946_REVNo1: (reversible) (No1) | 0.00023148 prot_O60488 [extracellular] + pmet_HMR_2946_REV [endoplasmic reticulum] → (9E)-tetradecenoic acid [endoplasmic reticulum] + ATP [endoplasmic reticulum] + CoA [endoplasmic reticulum] | several | - | ACSL4 | -
HMR_2946_REVNo2: (reversible) (No2) | 0.00023148 prot_Q96GR2 [extracellular] + pmet_HMR_2946_REV [endoplasmic reticulum] → (9E)-tetradecenoic acid [endoplasmic reticulum] + ATP [endoplasmic reticulum] + CoA [endoplasmic reticulum] | several | - | ACSBG1 | -
HMR_2946_REVNo3: (reversible) (No3) | 0.00023148 prot_O95573 [extracellular] + pmet_HMR_2946_REV [endoplasmic reticulum] → (9E)-tetradecenoic acid [endoplasmic reticulum] + ATP [endoplasmic reticulum] + CoA [endoplasmic reticulum] | several | - | ACSL3 | -
HMR_2946_REVNo4: (reversible) (No4) | 0.00023148 prot_Q5FVE4 [extracellular] + pmet_HMR_2946_REV [endoplasmic reticulum] → (9E)-tetradecenoic acid [endoplasmic reticulum] + ATP [endoplasmic reticulum] + CoA [endoplasmic reticulum] | several | - | ACSBG2 | -
HMR_2946_REVNo5: (reversible) (No5) | 0.00023148 prot_O14975 [extracellular] + pmet_HMR_2946_REV [endoplasmic reticulum] → (9E)-tetradecenoic acid [endoplasmic reticulum] + ATP [endoplasmic reticulum] + CoA [endoplasmic reticulum] | several | - | SLC27A2 | -
HMR_2946_REVNo6: (reversible) (No6) | 0.00023148 prot_P33121 [extracellular] + pmet_HMR_2946_REV [endoplasmic reticulum] → (9E)-tetradecenoic acid [endoplasmic reticulum] + ATP [endoplasmic reticulum] + CoA [endoplasmic reticulum] | several | - | ACSL1 | -
HMR_2946_REVNo7: (reversible) (No7) | 0.00023148 prot_Q9UKU0 [extracellular] + pmet_HMR_2946_REV [endoplasmic reticulum] → (9E)-tetradecenoic acid [endoplasmic reticulum] + ATP [endoplasmic reticulum] + CoA [endoplasmic reticulum] | several | - | ACSL6 | -
HMR_2946_REVNo8: (reversible) (No8) | 0.00023148 prot_Q9ULC5 [extracellular] + pmet_HMR_2946_REV [endoplasmic reticulum] → (9E)-tetradecenoic acid [endoplasmic reticulum] + ATP [endoplasmic reticulum] + CoA [endoplasmic reticulum] | several | - | ACSL5 | -
HMR_2946_REVNo9: (reversible) (No9) | 0.00023148 prot_A0A087WXM9 [extracellular] + pmet_HMR_2946_REV [endoplasmic reticulum] → (9E)-tetradecenoic acid [endoplasmic reticulum] + ATP [endoplasmic reticulum] + CoA [endoplasmic reticulum] | several | - | MEIKIN | -
HMR_2946No2: (No2) | 0.0095785 prot_Q96GR2 [extracellular] + pmet_HMR_2946 [endoplasmic reticulum] → (9E)-tetradecenoyl-CoA [endoplasmic reticulum] + AMP [endoplasmic reticulum] + PPi [endoplasmic reticulum] | several | - | ACSBG1 | -
HMR_2946No3: (No3) | 0.0095785 prot_O95573 [extracellular] + pmet_HMR_2946 [endoplasmic reticulum] → (9E)-tetradecenoyl-CoA [endoplasmic reticulum] + AMP [endoplasmic reticulum] + PPi [endoplasmic reticulum] | several | - | ACSL3 | -
HMR_2946No4: (No4) | 0.0095785 prot_Q5FVE4 [extracellular] + pmet_HMR_2946 [endoplasmic reticulum] → (9E)-tetradecenoyl-CoA [endoplasmic reticulum] + AMP [endoplasmic reticulum] + PPi [endoplasmic reticulum] | several | - | ACSBG2 | -
HMR_2946No5: (No5) | 0.0095785 prot_O14975 [extracellular] + pmet_HMR_2946 [endoplasmic reticulum] → (9E)-tetradecenoyl-CoA [endoplasmic reticulum] + AMP [endoplasmic reticulum] + PPi [endoplasmic reticulum] | several | - | SLC27A2 | -
HMR_2946No6: (No6) | 0.0095785 prot_P33121 [extracellular] + pmet_HMR_2946 [endoplasmic reticulum] → (9E)-tetradecenoyl-CoA [endoplasmic reticulum] + AMP [endoplasmic reticulum] + PPi [endoplasmic reticulum] | several | - | ACSL1 | -
HMR_2946No7: (No7) | 0.0095785 prot_Q9UKU0 [extracellular] + pmet_HMR_2946 [endoplasmic reticulum] → (9E)-tetradecenoyl-CoA [endoplasmic reticulum] + AMP [endoplasmic reticulum] + PPi [endoplasmic reticulum] | several | - | ACSL6 | -
HMR_2946No8: (No8) | 0.0095785 prot_Q9ULC5 [extracellular] + pmet_HMR_2946 [endoplasmic reticulum] → (9E)-tetradecenoyl-CoA [endoplasmic reticulum] + AMP [endoplasmic reticulum] + PPi [endoplasmic reticulum] | several | - | ACSL5 | -
HMR_2946No9: (No9) | 0.0095785 prot_A0A087WXM9 [extracellular] + pmet_HMR_2946 [endoplasmic reticulum] → (9E)-tetradecenoyl-CoA [endoplasmic reticulum] + AMP [endoplasmic reticulum] + PPi [endoplasmic reticulum] | several | - | MEIKIN | -
arm_HMR_2947: (arm) | (7Z)-tetradecenoic acid + ATP + CoA → pmet_HMR_2947 | endoplasmic reticulum | - | ACSL4 or ACSBG1 or ACSL3 or ACSBG2 or SLC27A2 or ACSL1 or ACSL6 or ACSL5 or MEIKIN | -
HMR_2947No1: (No1) | 0.0095785 prot_O60488 [extracellular] + pmet_HMR_2947 [endoplasmic reticulum] → (7Z)-tetradecenoyl-CoA [endoplasmic reticulum] + AMP [endoplasmic reticulum] + PPi [endoplasmic reticulum] | several | - | ACSL4 | -
arm_HMR_2947_REV: (reversible) (arm) | (7Z)-tetradecenoyl-CoA + AMP + PPi → pmet_HMR_2947_REV | endoplasmic reticulum | - | ACSL4 or ACSBG1 or ACSL3 or ACSBG2 or SLC27A2 or ACSL1 or ACSL6 or ACSL5 or MEIKIN | -
HMR_2947_REVNo1: (reversible) (No1) | 0.00023148 prot_O60488 [extracellular] + pmet_HMR_2947_REV [endoplasmic reticulum] → (7Z)-tetradecenoic acid [endoplasmic reticulum] + ATP [endoplasmic reticulum] + CoA [endoplasmic reticulum] | several | - | ACSL4 | -
HMR_2947_REVNo2: (reversible) (No2) | 0.00023148 prot_Q96GR2 [extracellular] + pmet_HMR_2947_REV [endoplasmic reticulum] → (7Z)-tetradecenoic acid [endoplasmic reticulum] + ATP [endoplasmic reticulum] + CoA [endoplasmic reticulum] | several | - | ACSBG1 | -
HMR_2947_REVNo3: (reversible) (No3) | 0.00023148 prot_O95573 [extracellular] + pmet_HMR_2947_REV [endoplasmic reticulum] → (7Z)-tetradecenoic acid [endoplasmic reticulum] + ATP [endoplasmic reticulum] + CoA [endoplasmic reticulum] | several | - | ACSL3 | -
HMR_2947_REVNo4: (reversible) (No4) | 0.00023148 prot_Q5FVE4 [extracellular] + pmet_HMR_2947_REV [endoplasmic reticulum] → (7Z)-tetradecenoic acid [endoplasmic reticulum] + ATP [endoplasmic reticulum] + CoA [endoplasmic reticulum] | several | - | ACSBG2 | -
HMR_2947_REVNo5: (reversible) (No5) | 0.00023148 prot_O14975 [extracellular] + pmet_HMR_2947_REV [endoplasmic reticulum] → (7Z)-tetradecenoic acid [endoplasmic reticulum] + ATP [endoplasmic reticulum] + CoA [endoplasmic reticulum] | several | - | SLC27A2 | -
HMR_2947_REVNo6: (reversible) (No6) | 0.00023148 prot_P33121 [extracellular] + pmet_HMR_2947_REV [endoplasmic reticulum] → (7Z)-tetradecenoic acid [endoplasmic reticulum] + ATP [endoplasmic reticulum] + CoA [endoplasmic reticulum] | several | - | ACSL1 | -
HMR_2947_REVNo7: (reversible) (No7) | 0.00023148 prot_Q9UKU0 [extracellular] + pmet_HMR_2947_REV [endoplasmic reticulum] → (7Z)-tetradecenoic acid [endoplasmic reticulum] + ATP [endoplasmic reticulum] + CoA [endoplasmic reticulum] | several | - | ACSL6 | -
HMR_2947_REVNo8: (reversible) (No8) | 0.00023148 prot_Q9ULC5 [extracellular] + pmet_HMR_2947_REV [endoplasmic reticulum] → (7Z)-tetradecenoic acid [endoplasmic reticulum] + ATP [endoplasmic reticulum] + CoA [endoplasmic reticulum] | several | - | ACSL5 | -
HMR_2947_REVNo9: (reversible) (No9) | 0.00023148 prot_A0A087WXM9 [extracellular] + pmet_HMR_2947_REV [endoplasmic reticulum] → (7Z)-tetradecenoic acid [endoplasmic reticulum] + ATP [endoplasmic reticulum] + CoA [endoplasmic reticulum] | several | - | MEIKIN | -
HMR_2947No2: (No2) | 0.0095785 prot_Q96GR2 [extracellular] + pmet_HMR_2947 [endoplasmic reticulum] → (7Z)-tetradecenoyl-CoA [endoplasmic reticulum] + AMP [endoplasmic reticulum] + PPi [endoplasmic reticulum] | several | - | ACSBG1 | -
HMR_2947No3: (No3) | 0.0095785 prot_O95573 [extracellular] + pmet_HMR_2947 [endoplasmic reticulum] → (7Z)-tetradecenoyl-CoA [endoplasmic reticulum] + AMP [endoplasmic reticulum] + PPi [endoplasmic reticulum] | several | - | ACSL3 | -
HMR_2947No4: (No4) | 0.0095785 prot_Q5FVE4 [extracellular] + pmet_HMR_2947 [endoplasmic reticulum] → (7Z)-tetradecenoyl-CoA [endoplasmic reticulum] + AMP [endoplasmic reticulum] + PPi [endoplasmic reticulum] | several | - | ACSBG2 | -
HMR_2947No5: (No5) | 0.0095785 prot_O14975 [extracellular] + pmet_HMR_2947 [endoplasmic reticulum] → (7Z)-tetradecenoyl-CoA [endoplasmic reticulum] + AMP [endoplasmic reticulum] + PPi [endoplasmic reticulum] | several | - | SLC27A2 | -
HMR_2947No6: (No6) | 0.0095785 prot_P33121 [extracellular] + pmet_HMR_2947 [endoplasmic reticulum] → (7Z)-tetradecenoyl-CoA [endoplasmic reticulum] + AMP [endoplasmic reticulum] + PPi [endoplasmic reticulum] | several | - | ACSL1 | -
HMR_2947No7: (No7) | 0.0095785 prot_Q9UKU0 [extracellular] + pmet_HMR_2947 [endoplasmic reticulum] → (7Z)-tetradecenoyl-CoA [endoplasmic reticulum] + AMP [endoplasmic reticulum] + PPi [endoplasmic reticulum] | several | - | ACSL6 | -
HMR_2947No8: (No8) | 0.0095785 prot_Q9ULC5 [extracellular] + pmet_HMR_2947 [endoplasmic reticulum] → (7Z)-tetradecenoyl-CoA [endoplasmic reticulum] + AMP [endoplasmic reticulum] + PPi [endoplasmic reticulum] | several | - | ACSL5 | -
HMR_2947No9: (No9) | 0.0095785 prot_A0A087WXM9 [extracellular] + pmet_HMR_2947 [endoplasmic reticulum] → (7Z)-tetradecenoyl-CoA [endoplasmic reticulum] + AMP [endoplasmic reticulum] + PPi [endoplasmic reticulum] | several | - | MEIKIN | -
arm_HMR_2948: (arm) | AMP + pentadecanoyl-CoA + PPi → pmet_HMR_2948 | endoplasmic reticulum | - | ACSL4 or ACSBG1 or ACSL3 or ACSBG2 or SLC27A2 or ACSL1 or ACSL6 or ACSL5 or MEIKIN | -
HMR_2948No1: (No1) | 0.00023148 prot_O60488 [extracellular] + pmet_HMR_2948 [endoplasmic reticulum] → ATP [endoplasmic reticulum] + CoA [endoplasmic reticulum] + pentadecylic acid [endoplasmic reticulum] | several | - | ACSL4 | -
arm_HMR_2948_REV: (reversible) (arm) | ATP + CoA + pentadecylic acid → pmet_HMR_2948_REV | endoplasmic reticulum | - | ACSL4 or ACSBG1 or ACSL3 or ACSBG2 or SLC27A2 or ACSL1 or ACSL6 or ACSL5 or MEIKIN | -
HMR_2948_REVNo1: (reversible) (No1) | 0.0095785 prot_O60488 [extracellular] + pmet_HMR_2948_REV [endoplasmic reticulum] → AMP [endoplasmic reticulum] + pentadecanoyl-CoA [endoplasmic reticulum] + PPi [endoplasmic reticulum] | several | - | ACSL4 | -
HMR_2948_REVNo2: (reversible) (No2) | 0.0095785 prot_Q96GR2 [extracellular] + pmet_HMR_2948_REV [endoplasmic reticulum] → AMP [endoplasmic reticulum] + pentadecanoyl-CoA [endoplasmic reticulum] + PPi [endoplasmic reticulum] | several | - | ACSBG1 | -
HMR_2948_REVNo3: (reversible) (No3) | 0.0095785 prot_O95573 [extracellular] + pmet_HMR_2948_REV [endoplasmic reticulum] → AMP [endoplasmic reticulum] + pentadecanoyl-CoA [endoplasmic reticulum] + PPi [endoplasmic reticulum] | several | - | ACSL3 | -
HMR_2948_REVNo4: (reversible) (No4) | 0.0095785 prot_Q5FVE4 [extracellular] + pmet_HMR_2948_REV [endoplasmic reticulum] → AMP [endoplasmic reticulum] + pentadecanoyl-CoA [endoplasmic reticulum] + PPi [endoplasmic reticulum] | several | - | ACSBG2 | -
HMR_2948_REVNo5: (reversible) (No5) | 0.0095785 prot_O14975 [extracellular] + pmet_HMR_2948_REV [endoplasmic reticulum] → AMP [endoplasmic reticulum] + pentadecanoyl-CoA [endoplasmic reticulum] + PPi [endoplasmic reticulum] | several | - | SLC27A2 | -
HMR_2948_REVNo6: (reversible) (No6) | 0.0095785 prot_P33121 [extracellular] + pmet_HMR_2948_REV [endoplasmic reticulum] → AMP [endoplasmic reticulum] + pentadecanoyl-CoA [endoplasmic reticulum] + PPi [endoplasmic reticulum] | several | - | ACSL1 | -
HMR_2948_REVNo7: (reversible) (No7) | 0.0095785 prot_Q9UKU0 [extracellular] + pmet_HMR_2948_REV [endoplasmic reticulum] → AMP [endoplasmic reticulum] + pentadecanoyl-CoA [endoplasmic reticulum] + PPi [endoplasmic reticulum] | several | - | ACSL6 | -
HMR_2948_REVNo8: (reversible) (No8) | 0.0095785 prot_Q9ULC5 [extracellular] + pmet_HMR_2948_REV [endoplasmic reticulum] → AMP [endoplasmic reticulum] + pentadecanoyl-CoA [endoplasmic reticulum] + PPi [endoplasmic reticulum] | several | - | ACSL5 | -
HMR_2948_REVNo9: (reversible) (No9) | 0.0095785 prot_A0A087WXM9 [extracellular] + pmet_HMR_2948_REV [endoplasmic reticulum] → AMP [endoplasmic reticulum] + pentadecanoyl-CoA [endoplasmic reticulum] + PPi [endoplasmic reticulum] | several | - | MEIKIN | -
HMR_2948No2: (No2) | 0.00023148 prot_Q96GR2 [extracellular] + pmet_HMR_2948 [endoplasmic reticulum] → ATP [endoplasmic reticulum] + CoA [endoplasmic reticulum] + pentadecylic acid [endoplasmic reticulum] | several | - | ACSBG1 | -
HMR_2948No3: (No3) | 0.00023148 prot_O95573 [extracellular] + pmet_HMR_2948 [endoplasmic reticulum] → ATP [endoplasmic reticulum] + CoA [endoplasmic reticulum] + pentadecylic acid [endoplasmic reticulum] | several | - | ACSL3 | -
HMR_2948No4: (No4) | 0.00023148 prot_Q5FVE4 [extracellular] + pmet_HMR_2948 [endoplasmic reticulum] → ATP [endoplasmic reticulum] + CoA [endoplasmic reticulum] + pentadecylic acid [endoplasmic reticulum] | several | - | ACSBG2 | -
HMR_2948No5: (No5) | 0.00023148 prot_O14975 [extracellular] + pmet_HMR_2948 [endoplasmic reticulum] → ATP [endoplasmic reticulum] + CoA [endoplasmic reticulum] + pentadecylic acid [endoplasmic reticulum] | several | - | SLC27A2 | -
HMR_2948No6: (No6) | 0.00023148 prot_P33121 [extracellular] + pmet_HMR_2948 [endoplasmic reticulum] → ATP [endoplasmic reticulum] + CoA [endoplasmic reticulum] + pentadecylic acid [endoplasmic reticulum] | several | - | ACSL1 | -
HMR_2948No7: (No7) | 0.00023148 prot_Q9UKU0 [extracellular] + pmet_HMR_2948 [endoplasmic reticulum] → ATP [endoplasmic reticulum] + CoA [endoplasmic reticulum] + pentadecylic acid [endoplasmic reticulum] | several | - | ACSL6 | -
HMR_2948No8: (No8) | 0.00023148 prot_Q9ULC5 [extracellular] + pmet_HMR_2948 [endoplasmic reticulum] → ATP [endoplasmic reticulum] + CoA [endoplasmic reticulum] + pentadecylic acid [endoplasmic reticulum] | several | - | ACSL5 | -
HMR_2948No9: (No9) | 0.00023148 prot_A0A087WXM9 [extracellular] + pmet_HMR_2948 [endoplasmic reticulum] → ATP [endoplasmic reticulum] + CoA [endoplasmic reticulum] + pentadecylic acid [endoplasmic reticulum] | several | - | MEIKIN | -
arm_HMR_2949: (arm) | AMP + palmitoyl-CoA + PPi → pmet_HMR_2949 | endoplasmic reticulum | - | ACSL4 or ACSBG1 or ACSL3 or ACSBG2 or SLC27A2 or ACSL1 or ACSL6 or ACSL5 or MEIKIN | -
HMR_2949No1: (No1) | 0.00023148 prot_O60488 [extracellular] + pmet_HMR_2949 [endoplasmic reticulum] → ATP [endoplasmic reticulum] + CoA [endoplasmic reticulum] + palmitate [endoplasmic reticulum] | several | - | ACSL4 | -
arm_HMR_2949_REV: (reversible) (arm) | ATP + CoA + palmitate → pmet_HMR_2949_REV | endoplasmic reticulum | - | ACSL4 or ACSBG1 or ACSL3 or ACSBG2 or SLC27A2 or ACSL1 or ACSL6 or ACSL5 or MEIKIN | -
HMR_2949_REVNo1: (reversible) (No1) | 0.0095785 prot_O60488 [extracellular] + pmet_HMR_2949_REV [endoplasmic reticulum] → AMP [endoplasmic reticulum] + palmitoyl-CoA [endoplasmic reticulum] + PPi [endoplasmic reticulum] | several | - | ACSL4 | -
HMR_2949_REVNo2: (reversible) (No2) | 0.0095785 prot_Q96GR2 [extracellular] + pmet_HMR_2949_REV [endoplasmic reticulum] → AMP [endoplasmic reticulum] + palmitoyl-CoA [endoplasmic reticulum] + PPi [endoplasmic reticulum] | several | - | ACSBG1 | -
HMR_2949_REVNo3: (reversible) (No3) | 0.0095785 prot_O95573 [extracellular] + pmet_HMR_2949_REV [endoplasmic reticulum] → AMP [endoplasmic reticulum] + palmitoyl-CoA [endoplasmic reticulum] + PPi [endoplasmic reticulum] | several | - | ACSL3 | -
HMR_2949_REVNo4: (reversible) (No4) | 0.0095785 prot_Q5FVE4 [extracellular] + pmet_HMR_2949_REV [endoplasmic reticulum] → AMP [endoplasmic reticulum] + palmitoyl-CoA [endoplasmic reticulum] + PPi [endoplasmic reticulum] | several | - | ACSBG2 | -
HMR_2949_REVNo5: (reversible) (No5) | 0.0095785 prot_O14975 [extracellular] + pmet_HMR_2949_REV [endoplasmic reticulum] → AMP [endoplasmic reticulum] + palmitoyl-CoA [endoplasmic reticulum] + PPi [endoplasmic reticulum] | several | - | SLC27A2 | -
HMR_2949_REVNo6: (reversible) (No6) | 0.0095785 prot_P33121 [extracellular] + pmet_HMR_2949_REV [endoplasmic reticulum] → AMP [endoplasmic reticulum] + palmitoyl-CoA [endoplasmic reticulum] + PPi [endoplasmic reticulum] | several | - | ACSL1 | -
HMR_2949_REVNo7: (reversible) (No7) | 0.0095785 prot_Q9UKU0 [extracellular] + pmet_HMR_2949_REV [endoplasmic reticulum] → AMP [endoplasmic reticulum] + palmitoyl-CoA [endoplasmic reticulum] + PPi [endoplasmic reticulum] | several | - | ACSL6 | -